De Novo Triacylglycerol Biosynthesis TG(20:1(11Z)/22:2(13Z,16Z)/22:1(13Z)) (SMP0022852, PW023727)

Organism: Homo sapiens
Category: Metabolite Pathway / Metabolic

Description
A triglyceride (TG, triacylglycerol, TAG, or triacylglyceride) is an ester derived from glycerol and three fatty acids. Triglycerides are the main constituents of body fat in humans and other animals, as well as vegetable fat. They are also present in the blood to enable the bidirectional transference of adipose fat and blood glucose from the liver, and are a major component of human skin oils. (Wikipedia) De novo biosynthesis of triglycerides is also known as the phosphatidic acid pathway, and it is mainly associated with the liver and adipose tissue. All membrane-localized enzymes are coloured dark green in the image. First, dihydroxyacetone phosphate (or glycerone phosphate) from glycolysis is used by the cytosolic enzyme glycerol-3-phosphate dehydrogenase [NAD(+)] to synthesize sn-glycerol 3-phosphate. Second, the mitochondrial outer membrane enzyme glycerol-3-phosphate acyltransferase esterifies an acyl-group to the sn-1 position of sn-glycerol 3-phosphate to form 1-acyl-sn-glycerol 3-phosphate (lysophosphatidic acid or LPA). The next three steps are localized to the endoplasmic reticulum membrane. The enzyme 1-acyl-sn-glycerol-3-phosphate acyltransferase converts LPA into phosphatidic acid (1,2-diacyl-sn-glycerol 3-phosphate) by esterifying an acyl-group to the sn-2 position of the glycerol backbone. Next, magnesium-dependent phosphatidate phosphatase catalyzes the conversion of phosphatidic acid into diacylglycerol. Last, the enzyme diacylglycerol O-acyltransferase synthesizes triacylglycerol from diacylglycerol and a fatty acyl-CoA.

Proteins
Glycerol-3-phosphate acyltransferase 1, mitochondrial (GPAM, Q9HCL2); Glycerol-3-phosphate dehydrogenase [NAD(+)], cytoplasmic (GPD1, P21695); 1-acyl-sn-glycerol-3-phosphate acyltransferase alpha (AGPAT1, Q99943); Diacylglycerol O-acyltransferase 1 (DGAT1, O75907); Phosphatidate phosphatase LPIN1 (LPIN1, Q14693)

Metabolites
Coenzyme A; DG(20:1(11Z)/22:2(13Z,16Z)/0:0); Dihydroxyacetone phosphate; Docosadienoyl-CoA; Erucoyl-CoA; Glycerol 3-phosphate; Gondoyl-CoA; Hydrogen Ion; LPA(20:1(11Z)/0:0); NAD; NADH; PA(20:1(11Z)/22:2(13Z,16Z)); Phosphate; TG(20:1(11Z)/22:2(13Z,16Z)/22:1(13Z)); Water

Steps
1. NADH + Dihydroxyacetone phosphate + Hydrogen Ion => NAD + Glycerol 3-phosphate; catalyst: Glycerol-3-phosphate dehydrogenase [NAD(+)], cytoplasmic (GPD1)
2. Gondoyl-CoA + Glycerol 3-phosphate => Coenzyme A + LPA(20:1(11Z)/0:0); catalyst: Glycerol-3-phosphate acyltransferase 1, mitochondrial (GPAM)
3. LPA(20:1(11Z)/0:0) + Docosadienoyl-CoA => Coenzyme A + PA(20:1(11Z)/22:2(13Z,16Z)); catalyst: 1-acyl-sn-glycerol-3-phosphate acyltransferase alpha (AGPAT1)
4. PA(20:1(11Z)/22:2(13Z,16Z)) + Water => DG(20:1(11Z)/22:2(13Z,16Z)/0:0) + Phosphate; catalyst: Phosphatidate phosphatase LPIN1 (LPIN1)
5. DG(20:1(11Z)/22:2(13Z,16Z)/0:0) + Erucoyl-CoA => Coenzyme A + TG(20:1(11Z)/22:2(13Z,16Z)/22:1(13Z)); catalyst: Diacylglycerol O-acyltransferase 1 (DGAT1)

Linked pathways
Glycolysis via Dihydroxyacetone phosphate

References
PMID 18238778, PMID 21873652, PMID 16214399, PMID 8944226, PMID 24549054, PMID 7772607, PMID 14702039, PMID 17974005